The Consensus Genome-Scale Metabolic Model of Yeast (hongzhonglu/digital_cell_course): genome-scale metabolic model of Saccharomyces cerevisiae S288C
File BY4741_Stressed_1784042160_C50_BY7.xml in the GitHub repository hongzhonglu/digital_cell_course.

The model has 2707 reactions, 2310 metabolites and 772 genes. Metabolites by compartment: cytoplasm 725, extracellular 277, mitochondrion 259, endoplasmic reticulum membrane 232, lipid particle 145, mitochondrial membrane 115, endoplasmic reticulum 104, cell envelope 90, peroxisome 72, nucleus 71, vacuolar membrane 62, Golgi membrane 62, Golgi 58, vacuole 38.

Subsystems (reactions, genes):
- Exchange reaction: 273, 0
- Transport [c, e]: 213, 86
- SLIME reaction: 188, 0
- Glycerolipid metabolism: 167, 23
- Inositol phosphate metabolism: 143, 14
- Glycerophospholipid metabolism: 123, 17
- Transport [c, m]: 117, 29
- Transport [erm, lp]: 78, 0
- Sphingolipid metabolism: 74, 7
- Transport [c, erm]: 72, 3
- Purine metabolism: 63, 39
- Transport [ce, erm]: 52, 1
- Transport [c, n]: 49, 0
- Pyrimidine metabolism: 41, 27
- Transport [er, g]: 40, 0
- Transport [erm, vm]: 40, 0
- Transport [c, v]: 34, 8
- Transport [c, lp]: 34, 0
- Transport [erm, gm]: 32, 2
- Steroid biosynthesis: 30, 17
- Glycine, serine and threonine metabolism: 30, 21
- Transport [c, ce]: 30, 5
- Transport [erm, mm]: 30, 0
- Fatty acid biosynthesis: 29, 11
- Transport [c, er]: 29, 5
- Terpenoid backbone biosynthesis: 28, 11
- Transport [c, p]: 28, 1
- Glycolysis / gluconeogenesis: 26, 42
- Arginine and proline metabolism: 24, 16
- tRNA metabolism: 24, 25
- Cysteine and methionine metabolism: 23, 23
- Fatty acid ester pathway: 21, 22
- Phenylalanine, tyrosine and tryptophan biosynthesis: 20, 14
- Fatty acid degradation: 20, 2
- Valine, leucine and isoleucine metabolism: 19, 9
- Biosynthesis of unsaturated fatty acids: 18, 5
- Transport [c, mm]: 15, 1
- Alanine, aspartate and glutamate metabolism: 14, 16
- Tryptophan metabolism: 14, 12
- Pentose phosphate pathway: 14, 20
- Transport [c, vm]: 14, 1
- Pyruvate metabolism: 13, 22
- Porphyrin and chlorophyll metabolism: 13, 21
- Thiamine metabolism: 13, 8
- Transport [c, g]: 13, 2
- Nicotinate and nicotinamide metabolism: 12, 16
- Citrate cycle (TCA cycle): 12, 21
- Glutathione metabolism: 12, 20
- Dipeptidases: 12, 3
- Sulfur metabolism: 11, 9
- Folate biosynthesis: 11, 10
- Starch and sucrose metabolism: 10, 23
- Histidine metabolism: 10, 7
- Riboflavin metabolism: 10, 12
- Pantothenate and coa biosynthesis: 10, 10
- N-glycan biosynthesis: 10, 18
- Sphingoglycolipid metabolism: 10, 3
- Complex alcohol metabolism: 9, 12
- Vitamin b6 metabolism: 9, 4
- Tyrosine metabolism: 9, 7
- Oxidative phosphorylation: 9, 53
- Growth: 9, 0
- Lysine metabolism: 8, 10
- Fructose and mannose metabolism: 8, 9
- Arginine biosynthesis: 8, 7
- Transport [erm, n]: 8, 0
- Transport [vm, gm]: 8, 0
- Transport [vm, ce]: 8, 0
- Alternate carbon metabolism: 7, 4
- Pentose and glucuronate interconversions: 6, 2
- Glyoxylate and dicarboxylate metabolism: 6, 2
- Amino sugar and nucleotide sugar metabolism: 6, 7
- Galactose metabolism: 6, 3
- Transport [c, gm]: 6, 0
- Transport [m, mm]: 6, 3
- One carbon pool by folate: 5, 7
- Butanoate metabolism: 5, 5
- Nitrogen metabolism: 5, 2
- Transport [erm, er]: 5, 1
- Transport [p, m]: 5, 0
- Phosphatidylinositol signaling system: 4, 1
- Phenylalanine metabolism: 4, 7
- Beta-alanine metabolism: 4, 3
- Ubiquinone and other terpenoid-quinone biosynthesis: 3, 0
- Carnitine metabolism: 2, 1
- C5-branched dibasic acid metabolism: 2, 0
- Superoxide metabolism: 2, 2
- Lipoic acid metabolism: 2, 1
- Taurine and hypotaurine metabolism: 2, 0
- Biotin metabolism: 1, 0
- Glycosylphosphatidylinositol (gpi)-anchor biosynthesis: 1, 1
- Propanoate metabolism: 1, 0
- Transport [m, v]: 1, 2
- Other: 1, 1
- Cellular response to anaerobic conditions: 1, 1

Biomass reaction biomass pseudoreaction: 55.3 ATP + 55.3 H2O + lipid + protein + carbohydrate + RNA + DNA + cofactor + ion => 55.3 ADP + biomass + 55.3 H+ + 55.3 phosphate